SRR9275498.asm1 (Gibbons-Lab/2021_microbiome_course_data): genome-scale metabolic model of an organism or community that the file does not name
File SRR9275498.asm1.xml.gz in the GitHub repository Gibbons-Lab/2021_microbiome_course_data.
Description: This model was built with CarveMe version 1.5.1

The model has 2247 reactions, 1448 metabolites and 546 genes. Metabolites by compartment: cytosol 1000, extracellular space 230, periplasm 218.
The model file names no subsystems; reactions are grouped by the subsystem or pathway that their identifiers have in BiGG, VMH, KEGG or MetaCyc, so a group may be only a fragment of its pathway.

Subsystems (reactions, genes):
- Exchange and demand reactions: 230, 0
- Transport, Inner Membrane: 203, 98
- Transport: 166, 107
- Alternate Carbon Metabolism: 104, 77
- Cofactor and Prosthetic Group Biosynthesis: 101, 71
- Glycerophospholipid metabolism: 94, 9
- Nucleotide Salvage Pathway: 83, 45
- Transport, Outer Membrane Porin: 76, 1
- PHAs Metabolism: 73, 1
- Fatty Acid Metabolism: 65, 12
- Cell Envelope Biosynthesis: 48, 23
- Reactions with no subsystem: 47, 30
- Inorganic Ion Transport and Metabolism: 44, 35
- Transport, extracellular: 43, 29
- Amino Acid Metabolism: 40, 24
- Membrane Lipid Metabolism: 34, 4
- Arginine and proline metabolism: 31, 20
- Cholesterol degradation: 29, 2
- Methionine Metabolism: 29, 19
- Purine and Pyrimidine Biosynthesis: 28, 32
- Glycolysis / Gluconeogenesis: 24, 25
- Tyrosine, Tryptophan, and Phenylalanine Metabolism: 22, 24
- Transport, Outer Membrane: 20, 0
- Valine, leucine, and isoleucine metabolism: 19, 16
- Cofactor and Prosthetic Group Metabolism: 18, 16
- Amino acids and related molecules: 17, 10
- Threonine and Lysine Metabolism: 16, 19
- Histidine metabolism: 16, 13
- Butanoate metabolism: 15, 9
- Nucleotide Metabolism: 14, 14
- Pentose phosphate pathway: 14, 12
- Murein Recycling: 13, 8
- Cysteine Metabolism: 13, 13
- Citric Acid Cycle: 13, 16
- Oxidative Phosphorylation: 13, 18
- Alternate Carbon and Nitrogen source, Amines and Polyamines Metabolism: 13, 1
- Starch and sucrose metabolism: 13, 12
- Folate Metabolism: 13, 13
- Pyruvate metabolism: 12, 15
- Purine metabolism: 12, 9
- ATP-driven transport: 12, 16
- Glycine and Serine Metabolism: 11, 15
- Xenobiotic tolerance: 10, 1
- Carbohydrates and related molecules: 9, 5
- Polyprenyl Metabolism: 8, 3
- Metabolite Repair: 8, 1
- Nucleotides and nucleic acids: 8, 3
- Pentose and glucuronate interconversions: 7, 3
- Alanine and Aspartate Metabolism: 7, 12
- Glycine, serine and threonine metabolism: 7, 8
- Fatty acid activation: 7, 6
- Lipid Metabolism: 7, 3
- Glutamate metabolism: 7, 12
- Transport, ABC system: 6, 9
- Fructose and mannose metabolism: 6, 6
- Murein Biosynthesis: 6, 4
- Nitrogen metabolism: 6, 3
- Pyrimidine metabolism: 6, 4
- Iron uptake and metabolism: 6, 2
- Redox Metabolism: 5, 5
- Aromatic Compound degradation: 5, 2
- Folate biosynthesis: 5, 3
- Secondary transporters: 5, 3
- Vitamins and Cofactor Biosynthesis: 5, 1
- Valine, leucine and isoleucine degradation: 5, 4
- Selenoamino acid metabolism: 4, 2
- Nucleotides: 4, 1
- Transport of unknown mechanism: 4, 0
- Thiamine metabolism: 4, 2
- Methylglyoxal Metabolism: 4, 8
- Transport, solvent extrusion: 4, 2
- Glyoxylate and dicarboxylate metabolism: 4, 4
- Glyoxylate Metabolism: 4, 3
- Sterol Biosynthesis: 4, 1
- Fatty acid synthesis: 4, 1
- Xylan Metabolism: 4, 2
- Anaplerotic Reactions: 4, 5
- Central Metabolism: 3, 3
- Alanine, aspartate and glutamate metabolism: 3, 2
- Lysine metabolism: 3, 4
- Amino acid metabolism: Valine, Leucine and Isoleucine biosynthesis: 3, 3
- Riboflavin metabolism: 3, 2
- Purine metabolism (De novo): 3, 4
- Tryptophan metabolism: 3, 5
- Sulfur metabolism: 3, 1
- Nicotinate and nicotinamide metabolism: 3, 2
- NAD Metabolism: 3, 2
- Lipids: 3, 1
- Fatty Acid Degradation: 3, 7
- Phosphate and sulfur: 3, 0
- PEP-dependent transporter: 3, 2
- Galactose metabolism: 3, 2
- Carbohydrate Metabolism: 3, 1
- Vitamin B6 metabolism: 3, 1
- Cell Wall/Membrane/Envelope Metabolism: 3, 2
- Ubiquinone and other terpenoid-quinone biosynthesis: 2, 0
- Lysine biosynthesis: 2, 2
- Stickland Reaction: 2, 2
- Glycerolipid metabolism: 2, 6
- Lysine degradation: 2, 0
- Other Amino Acid Metabolism: 2, 4
- One carbon pool by folate: 2, 1
- Alternate Carbon, Ascorbate and Aldarate Metabolism: 2, 1
- Cholesterol metabolism: 2, 2
- Glucan Metabolism: 2, 2
- Calvin cycle/Pentose phosphate pathway: 2, 1
- Mannan Metabolism: 2, 0
- Terpenoid backbone biosynthesis: 2, 1
- Inositol phosphate metabolism: 2, 1
- Propanoate metabolism: 2, 2
- Mannitol Metabolism: 2, 1
- Channel-type facilitator: 2, 1
- Biomass and maintenance functions: 2, 1
- TCA cycle: 2, 3
- Gluconeogenesis: 2, 1
- Phosphonate and phosphate metabolism: 2, 1
- Inorganic polyphosphates metabolism: 2, 1
- Aminosugar metabolism: 2, 3
- Pantothenate and CoA biosynthesis: 1, 0
- Aromatic Compounds Degradation, B Ketoadipate pathway: 1, 0
- Benzoate degradation: 1, 0
- Urea cycle and metabolism of amino groups: 1, 1
- Aromatic Acid Breakdown: 1, 1
- Aminosugars metabolism: 1, 1
- Alternate Carbon, Butanediol Metabolism: 1, 1
- Pyruvate Met: 1, 1
- aminophosphonate metabolism: 1, 0
- Coenzymes and prosthetic groups: 1, 1
- Amino acid metabolism: Cysteine and Methionine metabolism: 1, 1
- IMP Biosynthesis: 1, 2
- Ubiquinone Biosynthesis: 1, 0
- Phenylalanine, tyrosine and tryptophan biosynthesis: 1, 2
- beta-Alanine metabolism: 1, 1
- Cofactor and Prosthetic Group Biosynthesis, Pantothenate and CoA Biosynthesis: 1, 1
- Alternate Carbon and Nitrogen source, Dipeptide Metabolism: 1, 1
- Cell Envelope Biosynthesis, Cellulose Metabolism: 1, 1
- Other function: 1, 1
- Carbon metabolism: 1, 0
- Alternate Carbon and Nitrogen source, Ectoine Metabolism: 1, 1
- Alternate Carbon and Nitrogen source, D Amino acids Metabolism: 1, 0
- Pyrimidine catabolism: 1, 2
- Methionine Salvage: 1, 0
- Membrane bioenergetics: 1, 0
- Energy Production and Conversion: 1, 1
- Glutathione metabolism: 1, 1
- Phenylacetyl-CoA pathway: 1, 1
- Sulfite metabolism: 1, 0
- Aromatic Compounds Degradation, Toluene Pathway: 1, 0
- Citrate cycle (TCA cycle): 1, 1
- Fatty acid elongation: 1, 1
- L-alpha-aminoadipic acid (L-AAA) biosynthesis: 1, 0
- Laminarine Metabolism: 1, 2
- Other: 1, 0
- NO3 transport: 1, 0
- Nitrite metabolism: 1, 1
- ORN transport: 1, 1
- Phenylalanine metabolism: 1, 0
- Aromatic Compounds Degradation, Phenylacetyl CoA Catabolom: 1, 0
- Pyruvate metabolism/TCA Reactions: 1, 1
- Translation: 1, 2
- Raffinose Metabolism: 1, 1
- Alternate Carbon source: 1, 1
- Oxidoreduction of electron transfer metabolites: 1, 1
- Thiamin Biosynthesis: 1, 1
- Peptidoglycan Metabolism: 1, 1

Biomass reaction Biomass reaction: 0.000223 10-Formyltetrahydrofolate + 0.513689 L-Alanine + 0.000223 S-Adenosyl-L-methionine + 0.295792 L-Arginine + 0.241055 L-Asparagine + 0.241055 L-Aspartate + 54.1248 ATP + 0.005205 Calcium + 0.005205 Chloride + 0.000576 Coenzyme A + 0.0001 Co2+ + 0.133508 CTP + 0.000709 Copper + 0.09158 L-Cysteine + 0.026166 DATP + 0.027017 DCTP + 0.027017 DGTP + 0.026166 DTTP + 0.000223 Flavin adenine dinucleotide oxidized + 0.006715 Fe2+ + 0.007808 Iron (Fe3+) + 0.26316 L-Glutamine + 0.26316 L-Glutamate + 0.612638 Glycine + 0.215096 GTP + 48.6015 H2O + 0.094738 L-Histidine + 0.290529 L-Isoleucine + 0.195193 Potassium + 0.450531 L-Leucine + 0.343161 L-Lysine + 0.153686 L-Methionine + 0.008675 Magnesium + 0.000223 5,10-Methylenetetrahydrofolate + 0.000691 Manganese + 0.0001 Menaquinol 8 + 0.001831 Nicotinamide adenine dinucleotide + 0.000447 Nicotinamide adenine dinucleotide phosphate + 0.185265 L-Phenylalanine + 0.221055 L-Proline + 0.000223 Pyridoxal 5'-phosphate + 0.000223 Riboflavin C17H20N4O6 + 0.215792 L-Serine + 0.004338 Sulfate + 0.000223 5,6,7,8-Tetrahydrofolate + 0.000223 Thiamine diphosphate + 0.253687 L-Threonine + 0.056843 L-Tryptophan + 0.137896 L-Tyrosine + 0.1 Undecaprenyl-diphospho-N-acetylmuramoyl-(N-acetylglucosamine)-L-ala-D-glu-meso-2,6-diaminopimeloyl-D-ala-D-ala + 0.144104 UTP + 0.423162 L-Valine + 0.000341 Zinc => 53.95 ADP + 53.95 H+ + 53.9457 Phosphate + 0.773903 Diphosphate